2-Oxocarboxylic acid metabolism - Achromobacter xylosoxidans NCTC10807
KEGG pathway axx01210
Organism: Achromobacter xylosoxidans NCTC10807 (Prokaryotes > Bacteria > Betaproteobacteria > Achromobacter)
Genes are placed on KEGG's reference pathway by orthology. The organism may not use every step.
Class: Pathway map

2-Oxocarboxylic acids, also called 2-oxo acids and alpha-keto acids, are the most elementary set of metabolites that includes pyruvate (2-oxopropanoate), 2-oxobutanoate, oxaloacetate (2-oxosuccinate) and 2-oxoglutarate. This diagram illustrates the architecture of chain extension and modification reaction modules for 2-oxocarboxylic acids. The chain extension module RM001 is a tricarboxylic pathway where acetyl-CoA derived carbon is used to extend the chain length by one. The chain modification modules RM002 (including RM032) and RM033, together with a reductive amination step (RC00006 or RC00036), generate basic and branched-chain amino acids, respectively. The modification module RM030 is used in the biosynthesis of glucosinolates, a class of plant secondary metabolites, for conversion to oxime followed by addition of thio-glucose moiety. Furthermore, the chain extension from 2-oxoadipate to 2-oxosuberate is followed by coenzyme B biosynthesis in methonogenic archaea.

## Valine/isoleucine biosynthesis, pyruvate => valine / 2-oxobutanoate => isoleucine (module M00019, complete in this genome)
(1) Pyruvate => (S)-2-Acetolactate. (S)-2-Acetolactate + CO2 <=> 2 Pyruvate (R00226, EC 2.2.1.6). Catalysed by acetolactate synthase I/II/III large subunit: ilvI_1 (ERS451415_00065), ilvI_2 (ERS451415_00818), ilvI_3 (ERS451415_01278), ilvG_1 (ERS451415_02060), ilvB_1 (ERS451415_03143), ilvG_2 (ERS451415_04880), mdlC (ERS451415_04898), ilvB_2 (ERS451415_05275); acetolactate synthase I/III small subunit: ilvH (ERS451415_01279).
(2) (S)-2-Acetolactate <=> 3-Hydroxy-3-methyl-2-oxobutanoic acid (R05071, EC 1.1.1.86). Catalysed by ketol-acid reductoisomerase: ilvC (ERS451415_01280).
(3) 3-Hydroxy-3-methyl-2-oxobutanoic acid => (R)-2,3-Dihydroxy-3-methylbutanoate. (R)-2,3-Dihydroxy-3-methylbutanoate + NADP+ <=> 3-Hydroxy-3-methyl-2-oxobutanoic acid + NADPH + H+ (R04440, EC 1.1.1.86). Catalysed by ketol-acid reductoisomerase: ilvC.
  Alternative to steps 2-3: (S)-2-Acetolactate => (R)-2,3-Dihydroxy-3-methylbutanoate. (R)-2,3-Dihydroxy-3-methylbutanoate + NADP+ <=> (S)-2-Acetolactate + NADPH + H+ (R04439, EC 1.1.1.86). Catalysed by ketol-acid reductoisomerase: ilvC.
(4) (R)-2,3-Dihydroxy-3-methylbutanoate => 3-Methyl-2-oxobutanoic acid. (R)-2,3-Dihydroxy-3-methylbutanoate <=> 3-Methyl-2-oxobutanoic acid + H2O (R04441, EC 4.2.1.9). Catalysed by dihydroxy-acid dehydratase: ilvD_1 (ERS451415_00782), ilvD_5 (ERS451415_05629).
(5) 3-Methyl-2-oxobutanoic acid <=> L-Valine. L-Valine + 2-Oxoglutarate <=> 3-Methyl-2-oxobutanoic acid + L-Glutamate (R01214, EC 2.6.1.42). Catalysed by branched-chain amino acid aminotransferase: ilvE_2 (ERS451415_01027), ilvE_3 (ERS451415_01416).
(6) New starting compound: 2-Oxobutanoate => (S)-2-Aceto-2-hydroxybutanoate. Pyruvate + 2-Oxobutanoate <=> (S)-2-Aceto-2-hydroxybutanoate + CO2 (R08648, EC 2.2.1.6). Catalysed by acetolactate synthase I/II/III large subunit: ilvI_1, ilvI_2, ilvI_3, ilvG_1, ilvB_1, ilvG_2, mdlC, ilvB_2; acetolactate synthase I/III small subunit: ilvH.
(7) (S)-2-Aceto-2-hydroxybutanoate <=> (R)-3-Hydroxy-3-methyl-2-oxopentanoate (R05069, EC 1.1.1.86). Catalysed by ketol-acid reductoisomerase: ilvC.
(8) (R)-3-Hydroxy-3-methyl-2-oxopentanoate => (R)-2,3-Dihydroxy-3-methylpentanoate. (R)-2,3-Dihydroxy-3-methylpentanoate + NADP+ <=> (R)-3-Hydroxy-3-methyl-2-oxopentanoate + NADPH + H+ (R05068, EC 1.1.1.86). Catalysed by ketol-acid reductoisomerase: ilvC.
(9) (R)-2,3-Dihydroxy-3-methylpentanoate => (S)-3-Methyl-2-oxopentanoic acid. (R)-2,3-Dihydroxy-3-methylpentanoate <=> (S)-3-Methyl-2-oxopentanoic acid + H2O (R05070, EC 4.2.1.9). Catalysed by dihydroxy-acid dehydratase: ilvD_1, ilvD_5.
(10) (S)-3-Methyl-2-oxopentanoic acid <=> L-Isoleucine. L-Isoleucine + 2-Oxoglutarate <=> (S)-3-Methyl-2-oxopentanoic acid + L-Glutamate (R02199, EC 2.6.1.42). Catalysed by branched-chain amino acid aminotransferase: ilvE_2, ilvE_3.

## Citrate cycle, first carbon oxidation, oxaloacetate => 2-oxoglutarate (module M00010, complete in this genome)
(1) Oxaloacetate + Acetyl-CoA => Citrate. Citrate + CoA <=> Acetyl-CoA + H2O + Oxaloacetate (R00351, EC 2.3.3.1, 2.3.3.5). Catalysed by citrate synthase: gltA (ERS451415_01533), citZ_1 (ERS451415_03232), citZ_2 (ERS451415_05507), citZ_3 (ERS451415_05673); 2-methylcitrate synthase: prpC (ERS451415_01524).
(2) Citrate => Isocitrate. Citrate <=> cis-Aconitate + H2O (R01325, EC 4.2.1.3). Catalysed by aconitate hydratase: citB_1 (ERS451415_04304), citB_2 (ERS451415_05148); aconitate hydratase 2 / 2-methylisocitrate dehydratase: acnB (ERS451415_04740). Then: Isocitrate <=> cis-Aconitate + H2O (R01900, EC 4.2.1.3). Catalysed by aconitate hydratase: citB_1, citB_2; aconitate hydratase 2 / 2-methylisocitrate dehydratase: acnB. Alternatively: Citrate <=> Isocitrate (R01324, EC 4.2.1.3). Catalysed by aconitate hydratase: citB_1, citB_2; aconitate hydratase 2 / 2-methylisocitrate dehydratase: acnB.
(3) Isocitrate => 2-Oxoglutarate. Isocitrate + NADP+ <=> Oxalosuccinate + NADPH + H+ (R01899, EC 1.1.1.42). Catalysed by isocitrate dehydrogenase: icd_1 (ERS451415_01224), icd_2 (ERS451415_02963). Then: Oxalosuccinate <=> 2-Oxoglutarate + CO2 (R00268, EC 1.1.1.42). Catalysed by isocitrate dehydrogenase: icd_1, icd_2. Alternatively: Isocitrate + NADP+ <=> 2-Oxoglutarate + CO2 + NADPH + H+ (R00267, EC 1.1.1.42). Catalysed by isocitrate dehydrogenase: icd_1, icd_2.

## Ornithine biosynthesis, glutamate => ornithine (module M00028, complete in this genome)
(1) L-Glutamate => N-Acetyl-L-glutamate. Acetyl-CoA + L-Glutamate <=> CoA + N-Acetyl-L-glutamate (R00259, EC 2.3.1.1). Catalysed by glutamate N-acetyltransferase / amino-acid N-acetyltransferase: argJ (ERS451415_00574); amino-acid N-acetyltransferase: argA (ERS451415_01890).
(2) N-Acetyl-L-glutamate => N-Acetyl-L-glutamate 5-phosphate. ATP + N-Acetyl-L-glutamate <=> ADP + N-Acetyl-L-glutamate 5-phosphate (R02649, EC 2.7.2.8). Catalysed by acetylglutamate kinase: argB (ERS451415_05909).
(3) N-Acetyl-L-glutamate 5-phosphate => N-Acetyl-L-glutamate 5-semialdehyde. N-Acetyl-L-glutamate 5-semialdehyde + Orthophosphate + NADP+ <=> N-Acetyl-L-glutamate 5-phosphate + NADPH + H+ (R03443, EC 1.2.1.38). Catalysed by N-acetyl-gamma-glutamyl-phosphate reductase: argC_1 (ERS451415_00674), argC_2 (ERS451415_02990).
(4) N-Acetyl-L-glutamate 5-semialdehyde => N-Acetylornithine. N-Acetylornithine + 2-Oxoglutarate <=> N-Acetyl-L-glutamate 5-semialdehyde + L-Glutamate (R02283, EC 2.6.1.11). Catalysed by acetylornithine/N-succinyldiaminopimelate aminotransferase: argD_1 (ERS451415_00084), argD_2 (ERS451415_01868).
(5) N-Acetylornithine => L-Ornithine. N-Acetylornithine + H2O <=> Acetate + L-Ornithine (R00669, EC 3.5.1.16). Catalysed by acetylornithine deacetylase: argE_1 (ERS451415_01434), ERS451415_03639, ERS451415_04252, argE_3 (ERS451415_05273). Alternatively: N-Acetylornithine + L-Glutamate <=> L-Ornithine + N-Acetyl-L-glutamate (R02282, EC 2.3.1.35). Catalysed by glutamate N-acetyltransferase / amino-acid N-acetyltransferase: argJ.

## Leucine biosynthesis, 2-oxoisovalerate => 2-oxoisocaproate (module M00432, complete in this genome)
(1) 3-Methyl-2-oxobutanoic acid + Acetyl-CoA => alpha-Isopropylmalate. alpha-Isopropylmalate + CoA <=> Acetyl-CoA + 3-Methyl-2-oxobutanoic acid + H2O (R01213, EC 2.3.3.13). Catalysed by 2-isopropylmalate synthase: leuA_1 (ERS451415_00142), leuA_2 (ERS451415_05631).
(2) alpha-Isopropylmalate => (2R,3S)-3-Isopropylmalate. alpha-Isopropylmalate <=> 2-Isopropylmaleate + H2O (R03968, EC 4.2.1.33). Catalysed by 3-isopropylmalate/(R)-2-methylmalate dehydratase large subunit: leuC_1 (ERS451415_02028), leuC_2 (ERS451415_05981); 3-isopropylmalate/(R)-2-methylmalate dehydratase small subunit: leuD_1 (ERS451415_02029), leuD_2 (ERS451415_05980). Then: (2R,3S)-3-Isopropylmalate <=> 2-Isopropylmaleate + H2O (R04001, EC 4.2.1.33). Catalysed by 3-isopropylmalate/(R)-2-methylmalate dehydratase large subunit: leuC_1, leuC_2; 3-isopropylmalate/(R)-2-methylmalate dehydratase small subunit: leuD_1, leuD_2.
(3) (2R,3S)-3-Isopropylmalate => 4-Methyl-2-oxopentanoate. (2R,3S)-3-Isopropylmalate + NAD+ <=> (2S)-2-Isopropyl-3-oxosuccinate + NADH + H+ (R04426, EC 1.1.1.85). Catalysed by 3-isopropylmalate dehydrogenase: leuB (ERS451415_02030). Then: 4-Methyl-2-oxopentanoate + CO2 <=> (2S)-2-Isopropyl-3-oxosuccinate (R01652). Non-enzymatic.

## Ectoine biosynthesis, aspartate => ectoine (module M00033, complete in this genome)
(1) L-Aspartate => 4-Phospho-L-aspartate. ATP + L-Aspartate <=> ADP + 4-Phospho-L-aspartate (R00480, EC 2.7.2.4). Catalysed by aspartate kinase: lysC (ERS451415_04430).
(2) 4-Phospho-L-aspartate => L-Aspartate 4-semialdehyde. L-Aspartate 4-semialdehyde + Orthophosphate + NADP+ <=> 4-Phospho-L-aspartate + NADPH + H+ (R02291, EC 1.2.1.11). Catalysed by aspartate-semialdehyde dehydrogenase: asd (ERS451415_02031).
(3) L-Aspartate 4-semialdehyde => L-2,4-Diaminobutanoate. L-Glutamate + L-Aspartate 4-semialdehyde <=> 2-Oxoglutarate + L-2,4-Diaminobutanoate (R06977, EC 2.6.1.76). Catalysed by diaminobutyrate-2-oxoglutarate transaminase: ectB (ERS451415_01955).
(4) L-2,4-Diaminobutanoate => N(gamma)-Acetyldiaminobutyrate. L-2,4-Diaminobutanoate + Acetyl-CoA <=> N(gamma)-Acetyldiaminobutyrate + CoA (R06978, EC 2.3.1.178). Catalysed by L-2,4-diaminobutyric acid acetyltransferase: ectA (ERS451415_01954).
(5) N(gamma)-Acetyldiaminobutyrate => Ectoine. N(gamma)-Acetyldiaminobutyrate <=> H2O + Ectoine (R06979, EC 4.2.1.108). Catalysed by L-ectoine synthase: ectC (ERS451415_01956).

## Isoleucine biosynthesis, pyruvate => 2-oxobutanoate (module M00535, partly present)
(1) Pyruvate => (R)-2-Methylmalate. Reaction R07399. No gene is listed for this step.
(2) (R)-2-Methylmalate => 2-Methylmaleate. (R)-2-Methylmalate <=> 2-Methylmaleate + H2O (R03896, EC 4.2.1.35). Catalysed by 3-isopropylmalate/(R)-2-methylmalate dehydratase large subunit: leuC_1, leuC_2; 3-isopropylmalate/(R)-2-methylmalate dehydratase small subunit: leuD_1, leuD_2.
(3) 2-Methylmaleate => D-erythro-3-Methylmalate. 2-Methylmaleate + H2O <=> D-erythro-3-Methylmalate (R03898, EC 4.2.1.35). Catalysed by 3-isopropylmalate/(R)-2-methylmalate dehydratase large subunit: leuC_1, leuC_2; 3-isopropylmalate/(R)-2-methylmalate dehydratase small subunit: leuD_1, leuD_2.
(4) D-erythro-3-Methylmalate => 2-Oxobutanoate. 2-Oxobutanoate + CO2 + NADH + H+ <=> D-erythro-3-Methylmalate + NAD+ (R00994, EC 1.1.1.85). Catalysed by 3-isopropylmalate dehydrogenase: leuB.

## Further reactions
  Links 2-Oxoglutarate + L-Phenylalanine and L-Glutamate + Phenylpyruvate. L-Phenylalanine + 2-Oxoglutarate <=> Phenylpyruvate + L-Glutamate (R00694, EC 2.6.1.1). Catalysed by aspartate aminotransferase: ERS451415_00614, aspC_1 (ERS451415_03009), aspC_3 (ERS451415_05276).
  Links 2-Oxoglutarate + L-Tyrosine and L-Glutamate + 3-(4-Hydroxyphenyl)pyruvate. L-Tyrosine + 2-Oxoglutarate <=> 3-(4-Hydroxyphenyl)pyruvate + L-Glutamate (R00734, EC 2.6.1.1). Catalysed by aspartate aminotransferase: ERS451415_00614, aspC_1, aspC_3.
  2-Oxoglutarate => Succinyl-CoA. 2-Oxoglutarate + CoA + NAD+ <=> Succinyl-CoA + CO2 + NADH + H+ (R08549, EC 1.2.1.105). Catalysed by 2-oxoglutarate dehydrogenase E1 component: sucA (ERS451415_01544); dihydrolipoyl dehydrogenase: lpd_1 (ERS451415_01546), lpdV (ERS451415_02355), lpdA (ERS451415_02402), pdhD (ERS451415_02635), lpd_2 (ERS451415_05627); 2-oxoglutarate dehydrogenase E2 component (dihydrolipoamide succinyltransferase): sucB_1 (ERS451415_01545).
  2-Oxoadipate => Glutaryl-CoA. 2-Oxoadipate + CoA + NAD+ <=> Glutaryl-CoA + CO2 + NADH + H+ (R01933, EC 1.2.1.-). Catalysed by dihydrolipoyl dehydrogenase: lpd_1, lpdV, lpdA, pdhD, lpd_2; 2-oxoglutarate dehydrogenase E2 component (dihydrolipoamide succinyltransferase): sucB_1.
  2-Oxoadipate <=> L-2-Aminoadipate. L-2-Aminoadipate + 2-Oxoglutarate <=> 2-Oxoadipate + L-Glutamate (R01939, EC 2.6.1.39). Catalysed by 2-aminoadipate transaminase: lysN_4 (ERS451415_05871), lysN_5 (ERS451415_06073).
  Pyruvate => Acetyl-CoA. Pyruvate + CoA + NAD+ <=> Acetyl-CoA + CO2 + NADH + H+ (R00209, EC 1.2.1.104). Catalysed by pyruvate dehydrogenase E1 component: aceE_1 (ERS451415_01537), aceE_2 (ERS451415_02180), aceE_3 (ERS451415_02400); dihydrolipoyl dehydrogenase: lpd_1, lpdV, lpdA, pdhD, lpd_2; pyruvate dehydrogenase E2 component (dihydrolipoyllysine-residue acetyltransferase): aceF (ERS451415_02401), sucB_2 (ERS451415_05626).
  3-Methyl-2-oxobutanoic acid => 2-Methylpropanoyl-CoA. 3-Methyl-2-oxobutanoic acid + CoA + NAD+ <=> 2-Methylpropanoyl-CoA + CO2 + NADH + H+ (R01210, EC 1.2.1.25). Catalysed by 2-oxoisovalerate dehydrogenase E1 component subunit alpha: bkdA1 (ERS451415_02352); 2-oxoisovalerate dehydrogenase E1 component subunit beta: bkdA2 (ERS451415_02353); dihydrolipoyl dehydrogenase: lpd_1, lpdV, lpdA, pdhD, lpd_2; 2-oxoisovalerate dehydrogenase E2 component (dihydrolipoyl transacylase): bkdB (ERS451415_02354); 2-oxoisovalerate dehydrogenase E1 component: acoB (ERS451415_05624).
  2-Oxobutanoate <=> (S)-2-Aminobutanoate. (S)-2-Aminobutanoate + 2-Oxoglutarate <=> 2-Oxobutanoate + L-Glutamate (R10991, EC 2.6.1.42). Catalysed by branched-chain amino acid aminotransferase: ilvE_2, ilvE_3.
  (S)-3-Methyl-2-oxopentanoic acid => (S)-2-Methylbutanoyl-CoA. (S)-3-Methyl-2-oxopentanoic acid + CoA + NAD+ <=> (S)-2-Methylbutanoyl-CoA + CO2 + NADH + H+ (R03171, EC 1.2.1.25). Catalysed by 2-oxoisovalerate dehydrogenase E1 component subunit alpha: bkdA1; 2-oxoisovalerate dehydrogenase E1 component subunit beta: bkdA2; dihydrolipoyl dehydrogenase: lpd_1, lpdV, lpdA, pdhD, lpd_2; 2-oxoisovalerate dehydrogenase E2 component (dihydrolipoyl transacylase): bkdB; 2-oxoisovalerate dehydrogenase E1 component: acoB.
  Oxaloacetate <=> L-Aspartate. L-Aspartate + 2-Oxoglutarate <=> Oxaloacetate + L-Glutamate (R00355, EC 2.6.1.1). Catalysed by aspartate aminotransferase: ERS451415_00614, aspC_1, aspC_3.
  alpha-Isopropylmalate => (2R,3S)-3-Isopropylmalate. (2R,3S)-3-Isopropylmalate <=> alpha-Isopropylmalate (R10170, EC 4.2.1.33). Catalysed by 3-isopropylmalate/(R)-2-methylmalate dehydratase large subunit: leuC_1, leuC_2; 3-isopropylmalate/(R)-2-methylmalate dehydratase small subunit: leuD_1, leuD_2.
  (2R,3S)-3-Isopropylmalate => 4-Methyl-2-oxopentanoate. (2R,3S)-3-Isopropylmalate + NAD+ <=> 4-Methyl-2-oxopentanoate + CO2 + NADH + H+ (R10052, EC 1.1.1.85). Catalysed by 3-isopropylmalate dehydrogenase: leuB.
  4-Methyl-2-oxopentanoate <=> L-Leucine. L-Leucine + 2-Oxoglutarate <=> 4-Methyl-2-oxopentanoate + L-Glutamate (R01090, EC 2.6.1.42). Catalysed by branched-chain amino acid aminotransferase: ilvE_2, ilvE_3.
  4-Methyl-2-oxopentanoate => 3-Methylbutanoyl-CoA. 4-Methyl-2-oxopentanoate + CoA + NAD+ <=> 3-Methylbutanoyl-CoA + CO2 + NADH + H+ (R01651, EC 1.2.1.25). Catalysed by 2-oxoisovalerate dehydrogenase E1 component subunit alpha: bkdA1; 2-oxoisovalerate dehydrogenase E1 component subunit beta: bkdA2; dihydrolipoyl dehydrogenase: lpd_1, lpdV, lpdA, pdhD, lpd_2; 2-oxoisovalerate dehydrogenase E2 component (dihydrolipoyl transacylase): bkdB; 2-oxoisovalerate dehydrogenase E1 component: acoB.
  L-Alanine <=> Pyruvate. L-Alanine + Glyoxylate <=> Pyruvate + Glycine (R00369, EC 2.6.1.-). Catalysed by 2-aminoadipate transaminase: lysN_4, lysN_5.
  2-(2'-Methylthio)ethylmalic acid <=> 3-(2'-Methylthio)ethylmalic acid (R08620, EC 4.2.1.170). Catalysed by 3-isopropylmalate/(R)-2-methylmalate dehydratase large subunit: leuC_1, leuC_2.
  Links 2-Oxo-5-methylthiopentanoic acid and Homomethionine. 2-Oxo-5-methylthiopentanoic acid + L-Amino acid <=> Homomethionine + 2-Oxo acid (R08622, EC 2.6.1.-). Catalysed by branched-chain amino acid aminotransferase: ilvE_2, ilvE_3.
  2-(3'-Methylthio)propylmalic acid <=> 3-(3'-Methylthio)propylmalic acid (R08624, EC 4.2.1.170). Catalysed by 3-isopropylmalate/(R)-2-methylmalate dehydratase large subunit: leuC_1, leuC_2.
  Links 2-Oxo-6-methylthiohexanoic acid and Dihomomethionine. 2-Oxo-6-methylthiohexanoic acid + L-Amino acid <=> Dihomomethionine + 2-Oxo acid (R08626, EC 2.6.1.-). Catalysed by branched-chain amino acid aminotransferase: ilvE_2, ilvE_3.
  2-(4'-Methylthio)butylmalic acid <=> 3-(4'-Methylthio)butylmalic acid (R08628, EC 4.2.1.170). Catalysed by 3-isopropylmalate/(R)-2-methylmalate dehydratase large subunit: leuC_1, leuC_2.
  2-(5'-Methylthio)pentylmalic acid <=> 3-(5'-Methylthio)pentylmalic acid (R08634, EC 4.2.1.170). Catalysed by 3-isopropylmalate/(R)-2-methylmalate dehydratase large subunit: leuC_1, leuC_2.
  2-(6'-Methylthio)hexylmalic acid <=> 3-(6'-Methylthio)hexylmalic acid (R08641, EC 4.2.1.170). Catalysed by 3-isopropylmalate/(R)-2-methylmalate dehydratase large subunit: leuC_1, leuC_2.
  2-(7'-Methylthio)heptylmalic acid <=> 3-(7'-Methylthio)heptylmalic acid (R08645, EC 4.2.1.170). Catalysed by 3-isopropylmalate/(R)-2-methylmalate dehydratase large subunit: leuC_1, leuC_2.

## Modules complete in this genome
  Valine/isoleucine biosynthesis, pyruvate => valine / 2-oxobutanoate => isoleucine (M00019)
  Ornithine biosynthesis, glutamate => ornithine (M00028)
  Ectoine biosynthesis, aspartate => ectoine (M00033)
  Citrate cycle, first carbon oxidation, oxaloacetate => 2-oxoglutarate (M00010)
  Citrate cycle, second carbon oxidation, 2-oxoglutarate => oxaloacetate (M00011)
  Leucine biosynthesis, 2-oxoisovalerate => 2-oxoisocaproate (M00432)
  Pyruvate oxidation, pyruvate => acetyl-CoA (M00307)
